Cardiolipin Biosynthesis CL(i-13:0/a-21:0/a-25:0/a-25:0) (SMP0056329, PW057247)

Organism: Homo sapiens
Category: Disease

Description:
Cardiolipin (CL) is an important component of the inner mitochondrial membrane where it constitutes about 20% of the total lipid composition. It is essential for the optimal function of numerous enzymes that are involved in mitochondrial energy metabolism. (Wikipedia) Cardiolipin biosynthesis occurs mainly in the mitochondria, but there also exists an alternative synthesis route for CDP-diacylglycerol that takes place in the endoplasmic reticulum. This second route may supplement this pathway. All membrane-localized enzymes are coloured dark green in the image. First, dihydroxyacetone phosphate (or glycerone phosphate) from glycolysis is used by the cytosolic enzyme glycerol-3-phosphate dehydrogenase [NAD(+)] to synthesize sn-glycerol 3-phosphate. Second, the mitochondrial outer membrane enzyme glycerol-3-phosphate acyltransferase esterifies an acyl-group to the sn-1 position of sn-glycerol 3-phosphate to form 1-acyl-sn-glycerol 3-phosphate (lysophosphatidic acid or LPA). Third, the enzyme 1-acyl-sn-glycerol-3-phosphate acyltransferase converts LPA into phosphatidic acid (PA or 1,2-diacyl-sn-glycerol 3-phosphate) by esterifying an acyl-group to the sn-2 position of the glycerol backbone. PA is then transferred to the inner mitochondrial membrane to continue cardiolipin synthesis. Fourth, magnesium-dependent phosphatidate cytidylyltransferase catalyzes the conversion of PA into CDP-diacylglycerol. Fifth, CDP-diacylglycerol--glycerol-3-phosphate 3-phosphatidyltransferase synthesizes phosphatidylglycerophosphate (PGP). Sixth, phosphatidylglycerophosphatase and protein-tyrosine phosphatase dephosphorylates PGP to form phosphatidylglycerol (PG). Last, cardiolipin synthase catalyzes the synthesis of cardiolipin by transferring a phosphatidyl group from a second CDP-diacylglycerol to PG. It requires a divalent metal cation cofactor. Newly synthesized cardiolipins undergo remodeling, a process carried out by the enzyme tafazzin. A mutated tafazzin gene disrupts this post-synthetic remodeling and causes Barth syndrome (BTHS), an X-linked human disease (PMID: 16973164). BTHS patients seem to lack acyl specificity and consequently, many potential cardiolipin species can exist (PMID: 16226238).

Proteins:
Phosphatidate cytidylyltransferase 2 (CDS2, O95674); Cardiolipin synthase (CRLS1, Q9UJA2); CDP-diacylglycerol--glycerol-3-phosphate 3-phosphatidyltransferase, mitochondrial (PGS1, Q32NB8); Glycerol-3-phosphate acyltransferase 1, mitochondrial (GPAM, Q9HCL2); Glycerol-3-phosphate dehydrogenase [NAD(+)], cytoplasmic (GPD1, P21695); Phosphatidylglycerophosphatase and protein-tyrosine phosphatase 1 (PTPMT1, Q8WUK0); 1-acyl-sn-glycerol-3-phosphate acyltransferase epsilon (AGPAT5, Q9NUQ2)

Metabolites:
Anteisoheneicosanoyl-CoA; CDP-DG(a-25:0/a-25:0); CDP-DG(i-13:0/a-21:0); CL(i-13:0/a-21:0/a-25:0/a-25:0); Coenzyme A; Cytidine monophosphate; Cytidine triphosphate; Dihydroxyacetone phosphate; Glycerol 3-phosphate; Hydrogen Ion; Isotridecanoyl-CoA; LPA(i-13:0/0:0); NAD; NADH; PA(i-13:0/a-21:0); PG(i-13:0/a-21:0); PGP(i-13:0/a-21:0); Phosphate; Pyrophosphate; Water

Steps:
1. NADH + Dihydroxyacetone phosphate + Hydrogen Ion => NAD + Glycerol 3-phosphate; catalysed by Glycerol-3-phosphate dehydrogenase [NAD(+)], cytoplasmic (GPD1)
2. Isotridecanoyl-CoA + Glycerol 3-phosphate => Coenzyme A + LPA(i-13:0/0:0); catalysed by Glycerol-3-phosphate acyltransferase 1, mitochondrial (GPAM)
3. LPA(i-13:0/0:0) + Anteisoheneicosanoyl-CoA => Coenzyme A + PA(i-13:0/a-21:0); catalysed by 1-acyl-sn-glycerol-3-phosphate acyltransferase epsilon (AGPAT5)
4. Cytidine triphosphate + PA(i-13:0/a-21:0) => Pyrophosphate + CDP-DG(i-13:0/a-21:0); catalysed by Phosphatidate cytidylyltransferase 2 (CDS2); EC 2.7.7.41
5. CDP-DG(i-13:0/a-21:0) + Glycerol 3-phosphate => Cytidine monophosphate + PGP(i-13:0/a-21:0); catalysed by CDP-diacylglycerol--glycerol-3-phosphate 3-phosphatidyltransferase, mitochondrial (PGS1); EC 2.7.8.5
6. PGP(i-13:0/a-21:0) + Water => PG(i-13:0/a-21:0) + Phosphate; catalysed by Phosphatidylglycerophosphatase and protein-tyrosine phosphatase 1 (PTPMT1)
7. PG(i-13:0/a-21:0) + CDP-DG(a-25:0/a-25:0) => Cytidine monophosphate + CL(i-13:0/a-21:0/a-25:0/a-25:0); catalysed by Cardiolipin synthase (CRLS1)

Linked pathways:
Glycolysis via Dihydroxyacetone phosphate

References:
PMID 16678169, PMID 21173190, PMID 22409430, PMID 18238778, PMID 16460752, PMID 24549054, PMID 7772607, PMID 14702039, PMID 17974005